Path2Models BMID000000140548: Ascorbate and aldarate metabolism
Organism: Staphylococcus pseudintermedius (strain HKU10-03)
10 reactions and 17 genes.
The model assigns no subsystems; reactions are grouped by the KEGG pathway of their KEGG reaction, so a group may be only a fragment of its pathway. Arrows are two-way because the pipeline did not curate directions.

reaction | equation | compartment | EC | gene rule | PMID
L-ribulose-5-phosphate 4-epimerase | D-xylulose 5-phosphate(2-) <=> L-ribulose 5-phosphate(2-) | intracellular | 5.1.3.4 | SPSINT_1558 or MetaCyc_GH0P_1583_MONOMER | -
L-ribulose-5-phosphate 3-epimerase | L-xylulose 5-phosphate(2-) <=> L-ribulose 5-phosphate(2-) | intracellular | 5.-.-.-, 5.1.3.1, 5.1.3.22 | SPSINT_1559 or MetaCyc_GH0P_1584_MONOMER | -
2,5-dioxopentanoate:NADP+ 5-oxidoreductase | H2O + NADP(+) + 2,5-dioxopentanoate <=> 2 H(+) + 2-oxoglutarate + NADPH | intracellular | 1.2.1.-, 1.2.1.26, 1.2.1.3 | SPSINT_1673 or SPSINT_1785 | -
R07671 | ascorbate + Protein N(pi)-phospho-L-histidine <=> Protein histidine + L-ascorbate-6-phosphate | intracellular | 2.7.1.69 | SPSINT_1561 or SPSINT_1562 or SPSINT_1563 or SPSINT_2270 or SPSINT_2271 or SPSINT_2272 | -
R07677 | H2O + L-ascorbate-6-phosphate <=> H(+) + 3-dehydro-L-gulonate 6-phosphate | intracellular | 3.1.1.- | SPSINT_1564 | -
3-dehydro-L-gulonate-6-phosphate carboxy-lyase | H(+) + 3-dehydro-L-gulonate 6-phosphate <=> L-xylulose 5-phosphate(2-) + CO(2) | intracellular | 4.1.1.85 | SPSINT_1560 or MetaCyc_GH0P_1585_MONOMER | -
ATP:3-dehydro-L-gulonate 6-phosphotransferase | H(+) + 3-dehydro-L-gulonate 6-phosphate + ADP <=> ATP + 3-dehydro-L-gulonate | intracellular | 2.7.1.53 | MetaCyc_GH0P_1745_MONOMER | -
3-Dehydro-L-gulonate:NAD+ 2-oxidoreductase | H(+) + NADH(2-) + 2,3-diketogulonate <=> 3-dehydro-L-gulonate + NAD(+) | intracellular | 1.1.1.130 | - | -
D-Glucuronolactone:NAD+ oxidoreductase | 3 H(+) + NADH(2-) + D-glucarate <=> D-glucurono-6,3-lactone + 2 H2O + NAD(+) | intracellular | 1.2.1.3 | SPSINT_1673 or SPSINT_1785 | -
UDP-glucose:NAD+ 6-oxidoreductase | H2O + UDP-D-glucose(2-) + 2 NAD(+) <=> 3 H(+) + 2 NADH(2-) + UDP-alpha-D-glucuronate(3-) | intracellular | 1.1.1.22 | MetaCyc_GH0P_776_MONOMER | -

Genes: SPSINT_1560, MetaCyc_GH0P_1585_MONOMER, SPSINT_1558, MetaCyc_GH0P_1583_MONOMER, SPSINT_1559, MetaCyc_GH0P_1584_MONOMER, SPSINT_1673, SPSINT_1785, SPSINT_1561, SPSINT_1562, SPSINT_1563, SPSINT_2270, SPSINT_2271, SPSINT_2272, SPSINT_1564, MetaCyc_GH0P_776_MONOMER, MetaCyc_GH0P_1745_MONOMER